# Biosynthesis of secondary metabolites - Humibacter ginsenosidimutans (part 2 of 2)
KEGG pathway huw01110
Organism: Humibacter ginsenosidimutans (Prokaryotes > Bacteria > Actinomycetota > Humibacter)
Derived from the reference map by orthology, which does not show that the pathway is active here.
Only part of this genome's gene assignments is listed here.

## Further reactions
- Dopamine <=> 3,4-Dihydroxyphenylacetaldehyde. Dopamine + H2O + Oxygen <=> 3,4-Dihydroxyphenylacetaldehyde + Ammonia + Hydrogen peroxide (R04300, EC 1.4.3.21). Catalysed by primary-amine oxidase: FPZ11_07530.
- L-Tyrosine <=> 3-(4-Hydroxyphenyl)pyruvate. L-Tyrosine + 2-Oxoglutarate <=> 3-(4-Hydroxyphenyl)pyruvate + L-Glutamate (R00734, EC 2.6.1.9). Catalysed by histidinol-phosphate aminotransferase: FPZ11_00735, FPZ11_12215.
- Isopentenyl diphosphate + Geranyl diphosphate <=> 2-cis,6-trans-Farnesyl diphosphate. Geranyl diphosphate + Isopentenyl diphosphate <=> 2-cis,6-trans-Farnesyl diphosphate + Diphosphate (R08528, EC 2.5.1.68). Catalysed by short-chain Z-isoprenyl diphosphate synthase: FPZ11_06250.
- Dimethylallyl diphosphate <=> tRNA containing 6-isopentenyladenosine. Dimethylallyl diphosphate + tRNA adenine <=> Diphosphate + tRNA containing 6-isopentenyladenosine (R01122, EC 2.5.1.75). Catalysed by tRNA dimethylallyltransferase: miaA (FPZ11_00695).
- Dimethylallyl diphosphate <=> 1-Hydroxy-2-methyl-2-butenyl 4-diphosphate. Dimethylallyl diphosphate + 2 Oxidized ferredoxin + H2O <=> 1-Hydroxy-2-methyl-2-butenyl 4-diphosphate + 2 Reduced ferredoxin + 2 H+ (R08210, EC 1.17.7.4). Catalysed by 4-hydroxy-3-methylbut-2-en-1-yl diphosphate reductase: FPZ11_06195.
- 6-Amino-6-deoxyfutalosine <=> Futalosine. 6-Amino-6-deoxyfutalosine + H2O <=> Futalosine + Ammonia (R10695, EC 3.5.4.40). Catalysed by aminodeoxyfutalosine deaminase: FPZ11_05795.
- L-Valine <=> 3-Methyl-2-oxobutanoic acid. L-Valine + H2O + NAD+ <=> 3-Methyl-2-oxobutanoic acid + Ammonia + NADH + H+ (R01434, EC 1.4.1.9). Catalysed by leucine dehydrogenase: FPZ11_08945.
- L-Isoleucine <=> (S)-3-Methyl-2-oxopentanoic acid. L-Isoleucine + NAD+ + H2O <=> (S)-3-Methyl-2-oxopentanoic acid + Ammonia + NADH + H+ (R02196, EC 1.4.1.9). Catalysed by leucine dehydrogenase: FPZ11_08945.
- 2-Oxoglutarate <=> Succinyl-CoA. 2-Oxoglutarate + CoA + NAD+ <=> Succinyl-CoA + CO2 + NADH + H+ (R08549, EC 1.2.1.105). Catalysed by dihydrolipoyl dehydrogenase: lpdA; multifunctional 2-oxoglutarate metabolism enzyme: FPZ11_18570.
- L-Glutamate <=> 2-Oxoglutarate. 2 L-Glutamate + NADP+ <=> L-Glutamine + 2-Oxoglutarate + NADPH + H+ (R00114, EC 1.4.1.13). Catalysed by glutamate synthase (NADPH) large chain: gltB (FPZ11_02520); glutamate synthase (NADPH) small chain: FPZ11_02515.
- L-Glutamate <=> L-Glutamyl 5-phosphate. ATP + L-Glutamate <=> ADP + L-Glutamyl 5-phosphate (R00239, EC 2.7.2.11). Catalysed by glutamate 5-kinase: proB (FPZ11_03645).
- L-Glutamate <=> N-Acetyl-L-glutamate. Acetyl-CoA + L-Glutamate <=> CoA + N-Acetyl-L-glutamate (R00259, EC 2.3.1.1). Catalysed by amino-acid N-acetyltransferase: FPZ11_10325; glutamate N-acetyltransferase / amino-acid N-acetyltransferase: argJ (FPZ11_00830).
- N-Acetyl-L-glutamate <=> N-Acetyl-L-glutamate 5-phosphate. ATP + N-Acetyl-L-glutamate <=> ADP + N-Acetyl-L-glutamate 5-phosphate (R02649, EC 2.7.2.8). Catalysed by acetylglutamate kinase: argB (FPZ11_00835).
- Uroporphyrinogen I <=> Coproporphyrinogen I. Uroporphyrinogen I <=> Coproporphyrinogen I + 4 CO2 (R04972, EC 4.1.1.37). Catalysed by uroporphyrinogen decarboxylase: hemE.
- Coproporphyrinogen III <=> Coproporphyrin III. Coproporphyrinogen III + 3 Oxygen <=> Coproporphyrin III + 3 Hydrogen peroxide (R04178, EC 1.3.3.15). Catalysed by protoporphyrinogen/coproporphyrinogen III oxidase: FPZ11_13305.
- Protoporphyrin <=> Magnesium protoporphyrin. ATP + Protoporphyrin + Magnesium cation + H2O <=> ADP + Orthophosphate + Magnesium protoporphyrin + 2 H+ (R03877, EC 6.6.1.1). Catalysed by magnesium chelatase subunit I: FPZ11_01260.
- Heme <=> Heme O. Heme + H2O + trans,trans-Farnesyl diphosphate <=> Heme O + Diphosphate (R07411, EC 2.5.1.141). Catalysed by heme o synthase: FPZ11_02240.
- Heme O <=> Heme A. Heme O + H2O + 2 Acceptor <=> Heme A + 2 Reduced acceptor (R07412, EC 1.17.99.9). Catalysed by heme a synthase: FPZ11_02235.
- Heme <=> Biliverdin. Heme + 6 Reduced ferredoxin + 3 Oxygen + 6 H+ <=> Biliverdin + Fe2+ + CO + 6 Oxidized ferredoxin + 3 H2O (R11579, EC 1.14.15.20). Catalysed by heme oxygenase (biliverdin-producing, ferredoxin): FPZ11_08920.
- 3-Phospho-D-glycerate <=> 3-Phospho-D-glyceroyl phosphate. ATP + 3-Phospho-D-glycerate <=> ADP + 3-Phospho-D-glyceroyl phosphate (R01512, EC 2.7.2.3). Catalysed by phosphoglycerate kinase: FPZ11_02300.
- 3-Phospho-D-glycerate <=> 3-Phosphonooxypyruvate. 3-Phospho-D-glycerate + NAD+ <=> 3-Phosphonooxypyruvate + NADH + H+ (R01513, EC 1.1.1.95). Catalysed by D-3-phosphoglycerate dehydrogenase / 2-oxoglutarate reductase: FPZ11_05060.
- L-Serine <=> Pyruvate. L-Serine <=> Pyruvate + Ammonia (R00220, EC 4.3.1.17, 4.3.1.19). Catalysed by L-serine dehydratase: FPZ11_11525; threonine dehydratase: FPZ11_06285.
- L-Serine <=> O-Phospho-L-serine. O-Phospho-L-serine + H2O <=> L-Serine + Orthophosphate (R00582, EC 3.1.3.3). Catalysed by phosphoserine phosphatase: serB (FPZ11_02135).
- L-Serine <=> L-Cysteine. L-Serine + Hydrogen sulfide <=> L-Cysteine + H2O (R00891, EC 4.2.1.22). Catalysed by cystathionine beta-synthase: FPZ11_11440, FPZ11_16835.
- L-Serine <=> L-Cystathionine. L-Serine + L-Homocysteine <=> L-Cystathionine + H2O (R01290, EC 4.2.1.22). Catalysed by cystathionine beta-synthase: FPZ11_11440, FPZ11_16835.
- L-Cystathionine <=> L-Homocysteine. L-Cystathionine + H2O <=> L-Homocysteine + Ammonia + Pyruvate (R01286, EC 4.4.1.13). Catalysed by cysteine-S-conjugate beta-lyase: FPZ11_09120, FPZ11_11435.
- 2-(2'-Methylthio)ethylmalic acid <=> 3-(2'-Methylthio)ethylmalic acid (R08620, EC 4.2.1.170). Catalysed by 3-isopropylmalate/(R)-2-methylmalate dehydratase large subunit: leuC.
- 2-Oxo-5-methylthiopentanoic acid <=> Homomethionine. 2-Oxo-5-methylthiopentanoic acid + L-Amino acid <=> Homomethionine + 2-Oxo acid (R08622, EC 2.6.1.-). Catalysed by branched-chain amino acid aminotransferase: FPZ11_05040.
- D-Glycerate <=> 2-Phospho-D-glycerate. D-Glycerate + ATP <=> 2-Phospho-D-glycerate + ADP (R08572, EC 2.7.1.165). Catalysed by glycerate 2-kinase: FPZ11_17050.
- 2-Phospho-D-glycerate <=> Phosphoenolpyruvate. 2-Phospho-D-glycerate <=> Phosphoenolpyruvate + H2O (R00658, EC 4.2.1.11). Catalysed by enolase 1/2/3: FPZ11_05745, FPZ11_06370, FPZ11_15200.
- 2-Phospho-D-glycerate <=> 3-Phospho-D-glycerate (R01518, EC 5.4.2.11). Catalysed by 2,3-bisphosphoglycerate-dependent phosphoglycerate mutase: FPZ11_08460.
- Ammonia <=> L-Glutamine. L-Glutamine + H2O <=> L-Glutamate + Ammonia (R00256, EC 3.5.1.2, 6.3.5.5). Catalysed by carbamoyl-phosphate synthase large subunit: carB; carbamoyl-phosphate synthase small subunit: carA; phosphoribosylformylglycinamidine synthase subunit PurQ / glutaminase: purQ (FPZ11_11165).
- L-Proline <=> (S)-1-Pyrroline-5-carboxylate. L-Proline + NAD+ <=> (S)-1-Pyrroline-5-carboxylate + NADH + H+ (R01248, EC 1.5.1.2). Catalysed by pyrroline-5-carboxylate reductase: FPZ11_15945.
- L-Proline <=> (S)-1-Pyrroline-5-carboxylate. L-Proline + NADP+ <=> (S)-1-Pyrroline-5-carboxylate + NADPH + H+ (R01251, EC 1.5.1.2). Catalysed by pyrroline-5-carboxylate reductase: FPZ11_15945.
- L-Proline <=> (S)-1-Pyrroline-5-carboxylate. L-Proline + Quinone <=> (S)-1-Pyrroline-5-carboxylate + Hydroquinone (R01253, EC 1.5.5.2). Catalysed by RHH-type transcriptional regulator, proline utilization regulon repressor / proline dehydrogenase / delta 1-pyrroline-5-carboxylate dehydrogenase: FPZ11_13830.
- ATP + Glycerol <=> ADP + sn-Glycerol 3-phosphate (R00847, EC 2.7.1.30). Catalysed by glycerol kinase: glpK (FPZ11_13085).
- Links sn-Glycerol 3-phosphate and Glycerol. sn-Glycerol 3-phosphate + H2O <=> Glycerol + Orthophosphate (R00841, EC 3.1.3.21). Catalysed by glycerol-1-phosphatase: FPZ11_00900.
- Phosphatidate <=> CDP-diacylglycerol. CTP + Phosphatidate <=> Diphosphate + CDP-diacylglycerol (R01799, EC 2.7.7.41). Catalysed by phosphatidate cytidylyltransferase: FPZ11_04165.
- Phosphatidate <=> 1-Acyl-sn-glycerol 3-phosphate. Phosphatidate + CoA <=> 1-Acyl-sn-glycerol 3-phosphate + Acyl-CoA (R02241, EC 2.3.1.51). Catalysed by 1-acyl-sn-glycerol-3-phosphate acyltransferase: FPZ11_01620, FPZ11_04395, FPZ11_19095.
- Phosphatidylcholine <=> 1,2-Diacyl-sn-glycerol. Phosphatidylcholine + H2O <=> 1,2-Diacyl-sn-glycerol + Choline phosphate (R01312, EC 3.1.4.3). Catalysed by phospholipase C: FPZ11_04070, FPZ11_08880, FPZ11_13565, FPZ11_14840, FPZ11_15720.
- 1,2-Diacyl-sn-glycerol <=> Phosphatidate. ATP + 1,2-Diacyl-sn-glycerol <=> ADP + Phosphatidate (R02240, EC 2.7.1.107). Catalysed by diacylglycerol kinase (ATP): FPZ11_04600.
- Phosphatidylethanolamine <=> 1,2-Diacyl-sn-glycerol. Phosphatidylethanolamine + H2O <=> 1,2-Diacyl-sn-glycerol + Ethanolamine phosphate (R02052, EC 3.1.4.3). Catalysed by phospholipase C: FPZ11_04070, FPZ11_08880, FPZ11_13565, FPZ11_14840, FPZ11_15720.
- ADP <=> ATP. ATP + NDP <=> ADP + Nucleoside triphosphate (R00331, EC 2.7.4.6). Catalysed by nucleoside-diphosphate kinase: FPZ11_03680.
- L-Ornithine <=> L-Glutamate 5-semialdehyde. L-Ornithine + 2-Oxoglutarate <=> L-Glutamate 5-semialdehyde + L-Glutamate (R00667, EC 2.6.1.13). Catalysed by ornithine--oxo-acid transaminase: rocD (FPZ11_13870).
- L-Glutamate 5-semialdehyde <=> L-Glutamyl 5-phosphate. L-Glutamate 5-semialdehyde + Orthophosphate + NADP+ <=> L-Glutamyl 5-phosphate + NADPH + H+ (R03313, EC 1.2.1.41). Catalysed by glutamate-5-semialdehyde dehydrogenase: FPZ11_03640.
- N-Acetyl-L-glutamate 5-semialdehyde <=> N-Acetyl-L-glutamate 5-phosphate. N-Acetyl-L-glutamate 5-semialdehyde + Orthophosphate + NADP+ <=> N-Acetyl-L-glutamate 5-phosphate + NADPH + H+ (R03443, EC 1.2.1.38). Catalysed by N-acetyl-gamma-glutamyl-phosphate reductase: FPZ11_00825.
- N-Methylputrescine <=> 1-Methylpyrrolinium. N-Methylputrescine + Oxygen + H+ <=> 1-Methylpyrrolinium + Hydrogen peroxide + Ammonia (R04027, EC 1.4.3.21). Catalysed by primary-amine oxidase: FPZ11_07530.
- sn-Glycerol 3-phosphate <=> Glycerone phosphate. sn-Glycerol 3-phosphate + NAD+ <=> Glycerone phosphate + NADH + H+ (R00842, EC 1.1.1.94). Catalysed by glycerol-3-phosphate dehydrogenase (NAD(P)+): FPZ11_04390.
- sn-Glycerol 3-phosphate <=> Glycerone phosphate. sn-Glycerol 3-phosphate + NADP+ <=> Glycerone phosphate + NADPH + H+ (R00844, EC 1.1.1.94). Catalysed by glycerol-3-phosphate dehydrogenase (NAD(P)+): FPZ11_04390.
- sn-Glycerol 3-phosphate <=> Glycerone phosphate. sn-Glycerol 3-phosphate + FAD <=> Glycerone phosphate + FADH2 (R00848, EC 1.1.5.3). Catalysed by glycerol-3-phosphate dehydrogenase: FPZ11_09105.
- D-Ribulose 5-phosphate <=> D-Xylulose 5-phosphate (R01529, EC 5.1.3.1). Catalysed by ribulose-phosphate 3-epimerase: rpe (FPZ11_02580).
- 2-Polyprenyl-6-methoxy-1,4-benzoquinone <=> 2-Polyprenyl-3-methyl-6-methoxy-1,4-benzoquinone. 2-Polyprenyl-6-methoxy-1,4-benzoquinone + S-Adenosyl-L-methionine <=> 2-Polyprenyl-3-methyl-6-methoxy-1,4-benzoquinone + S-Adenosyl-L-homocysteine (R08774). Catalysed by demethylmenaquinone methyltransferase / 2-methoxy-6-polyprenyl-1,4-benzoquinol methylase: FPZ11_16085.
- D-Fructose 6-phosphate <=> D-Fructose 1,6-bisphosphate. ATP + D-Fructose 6-phosphate <=> ADP + D-Fructose 1,6-bisphosphate (R00756, EC 2.7.1.11). Catalysed by ATP-dependent phosphofructokinase / diphosphate-dependent phosphofructokinase: FPZ11_00360.
- D-Fructose 1,6-bisphosphate <=> Glycerone phosphate + D-Glyceraldehyde 3-phosphate (R01068, EC 4.1.2.13). Catalysed by fructose-bisphosphate aldolase, class II: fbaA (FPZ11_06180), FPZ11_08655.
- D-Glyceraldehyde 3-phosphate <=> Glycerone phosphate (R01015, EC 5.3.1.1). Catalysed by triosephosphate isomerase (TIM): FPZ11_02295.
- D-Glyceraldehyde 3-phosphate <=> 3-Phospho-D-glyceroyl phosphate. D-Glyceraldehyde 3-phosphate + Orthophosphate + NAD+ <=> 3-Phospho-D-glyceroyl phosphate + NADH + H+ (R01061, EC 1.2.1.12). Catalysed by glyceraldehyde 3-phosphate dehydrogenase (phosphorylating): gap (FPZ11_02305).
- D-Glyceraldehyde 3-phosphate + D-Fructose 6-phosphate <=> D-Erythrose 4-phosphate + D-Xylulose 5-phosphate. D-Fructose 6-phosphate + D-Glyceraldehyde 3-phosphate <=> D-Erythrose 4-phosphate + D-Xylulose 5-phosphate (R01067, EC 2.2.1.1). Catalysed by transketolase: FPZ11_02245.
- D-Glyceraldehyde 3-phosphate + Sedoheptulose 7-phosphate <=> D-Xylulose 5-phosphate + D-Ribose 5-phosphate. Sedoheptulose 7-phosphate + D-Glyceraldehyde 3-phosphate <=> D-Ribose 5-phosphate + D-Xylulose 5-phosphate (R01641, EC 2.2.1.1). Catalysed by transketolase: FPZ11_02245.
- D-Ribose 5-phosphate <=> 5-Phospho-alpha-D-ribose 1-diphosphate. ATP + D-Ribose 5-phosphate <=> AMP + 5-Phospho-alpha-D-ribose 1-diphosphate (R01049, EC 2.7.6.1). Catalysed by ribose-phosphate pyrophosphokinase: FPZ11_06640.
- D-Ribose 5-phosphate <=> D-Ribulose 5-phosphate (R01056, EC 5.3.1.6). Catalysed by ribose 5-phosphate isomerase B: FPZ11_03840.
- D-Glyceraldehyde 3-phosphate + Sedoheptulose 7-phosphate <=> D-Erythrose 4-phosphate + D-Fructose 6-phosphate. Sedoheptulose 7-phosphate + D-Glyceraldehyde 3-phosphate <=> D-Erythrose 4-phosphate + D-Fructose 6-phosphate (R08575, EC 2.2.1.2). Catalysed by transaldolase: tal (FPZ11_02250).
- D-Fructose 6-phosphate <=> D-Fructose 1,6-bisphosphate. D-Fructose 1,6-bisphosphate + H2O <=> D-Fructose 6-phosphate + Orthophosphate (R00762, EC 3.1.3.11). Catalysed by fructose-1,6-bisphosphatase II: glpX (FPZ11_06175).
- D-Fructose 6-phosphate <=> D-Fructose 1,6-bisphosphate. Diphosphate + D-Fructose 6-phosphate <=> Orthophosphate + D-Fructose 1,6-bisphosphate (R00764, EC 2.7.1.90). Catalysed by ATP-dependent phosphofructokinase / diphosphate-dependent phosphofructokinase: FPZ11_00360.
- 2-Oxoadipate <=> Glutaryl-CoA. 2-Oxoadipate + CoA + NAD+ <=> Glutaryl-CoA + CO2 + NADH + H+ (R01933, EC 1.2.1.-). Catalysed by dihydrolipoyl dehydrogenase: lpdA.
- Glutaryl-CoA <=> Crotonoyl-CoA. Glutaryl-CoA + Electron-transferring flavoprotein <=> Crotonoyl-CoA + Reduced electron-transferring flavoprotein + CO2 (R02488, EC 1.3.8.6). Catalysed by glutaryl-CoA dehydrogenase: FPZ11_08455, FPZ11_16560, FPZ11_18385.
- Deacetylcephalosporin C <=> Cephalosporin C. Cephalosporin C + H2O <=> Deacetylcephalosporin C + Acetate (R03062, EC 3.1.1.41). Catalysed by cephalosporin-C deacetylase: FPZ11_13900.
- Indole <=> L-Tryptophan. L-Serine + Indole <=> L-Tryptophan + H2O (R00674, EC 4.2.1.20). Catalysed by tryptophan synthase alpha chain: FPZ11_02530; tryptophan synthase beta chain: trpB.
- L-Arginine <=> Urea + L-Ornithine. L-Arginine + H2O <=> L-Ornithine + Urea (R00551, EC 3.5.3.1). Catalysed by arginase: FPZ11_18760.
- L-Arginine <=> L-Citrulline. L-Arginine + H2O <=> L-Citrulline + Ammonia (R00552, EC 3.5.3.6). Catalysed by arginine deiminase: FPZ11_15620.
- Agmatine <=> N-Carbamoylputrescine. Agmatine + H2O <=> N-Carbamoylputrescine + Ammonia (R01416, EC 3.5.3.12). Catalysed by agmatine deiminase: FPZ11_15425.
- Propanoyl-CoA <=> (S)-Methylmalonyl-CoA. ATP + Propanoyl-CoA + HCO3- <=> ADP + Orthophosphate + (S)-Methylmalonyl-CoA (R01859, EC 6.4.1.3). Catalysed by acetyl-CoA/propionyl-CoA/long-chain acyl-CoA carboxylase, biotin carboxylase, biotin carboxyl carrier protein: FPZ11_18070; propionyl-CoA/long-chain acyl-CoA carboxylase carboxyl transferase subunit: FPZ11_18110.
- Prephenate <=> 3-(4-Hydroxyphenyl)pyruvate. Prephenate + NAD+ <=> 3-(4-Hydroxyphenyl)pyruvate + CO2 + NADH + H+ (R01728, EC 1.3.1.12). Catalysed by prephenate dehydrogenase: FPZ11_00980.
- Isocitrate <=> Oxalosuccinate. Isocitrate + NADP+ <=> Oxalosuccinate + NADPH + H+ (R01899, EC 1.1.1.42). Catalysed by isocitrate dehydrogenase: FPZ11_08865.
- Oxalosuccinate <=> 2-Oxoglutarate. Oxalosuccinate <=> 2-Oxoglutarate + CO2 (R00268, EC 1.1.1.42). Catalysed by isocitrate dehydrogenase: FPZ11_08865.
- (S)-Malate <=> Oxaloacetate. (S)-Malate + Quinone <=> Oxaloacetate + Hydroquinone (R00361, EC 1.1.5.4). Catalysed by malate dehydrogenase (quinone): FPZ11_17630.
- (S)-Malate <=> Fumarate. (S)-Malate <=> Fumarate + H2O (R01082, EC 4.2.1.2). Catalysed by fumarate hydratase, class II: FPZ11_06220.
- D-Glucose 1-phosphate <=> alpha-D-Glucose 6-phosphate (R00959, EC 5.4.2.2). Catalysed by phosphoglucomutase: FPZ11_14140.
- alpha-D-Glucose 6-phosphate <=> beta-D-Glucose 6-phosphate (R02739, EC 5.3.1.9). Catalysed by glucose-6-phosphate isomerase: FPZ11_10010.
- beta-D-Glucose 6-phosphate <=> D-Glucono-1,5-lactone 6-phosphate. beta-D-Glucose 6-phosphate + NADP+ <=> D-Glucono-1,5-lactone 6-phosphate + NADPH + H+ (R02736, EC 1.1.1.363, 1.1.1.49). Catalysed by glucose-6-phosphate 1-dehydrogenase: FPZ11_02260, FPZ11_05130.
- D-Glucono-1,5-lactone 6-phosphate <=> 6-Phospho-D-gluconate. D-Glucono-1,5-lactone 6-phosphate + H2O <=> 6-Phospho-D-gluconate (R02035, EC 3.1.1.31). Catalysed by 6-phosphogluconolactonase: pgl (FPZ11_02270).
- 6-Phospho-D-gluconate <=> D-Ribulose 5-phosphate. 6-Phospho-D-gluconate + NADP+ <=> D-Ribulose 5-phosphate + CO2 + NADPH + H+ (R01528, EC 1.1.1.44). Catalysed by 6-phosphogluconate dehydrogenase: gndA (FPZ11_06620), gnd (FPZ11_12905).
- 6-Phospho-D-gluconate <=> D-Ribulose 5-phosphate. 6-Phospho-D-gluconate + NAD+ <=> D-Ribulose 5-phosphate + CO2 + NADH + H+ (R10221, EC 1.1.1.343). Catalysed by 6-phosphogluconate dehydrogenase: gndA, gnd.
- beta-D-Glucose 6-phosphate <=> D-Glucono-1,5-lactone 6-phosphate. beta-D-Glucose 6-phosphate + NAD+ <=> D-Glucono-1,5-lactone 6-phosphate + NADH + H+ (R10907, EC 1.1.1.363). Catalysed by glucose-6-phosphate 1-dehydrogenase: FPZ11_02260, FPZ11_05130.
- alpha-D-Glucose 6-phosphate <=> beta-D-Fructose 6-phosphate (R02740, EC 5.3.1.9). Catalysed by glucose-6-phosphate isomerase: FPZ11_10010.
- alpha-D-Glucose 6-phosphate <=> D-Fructose 6-phosphate (R13199, EC 5.3.1.9). Catalysed by glucose-6-phosphate isomerase: FPZ11_10010.
- D-Glucose 1-phosphate <=> D-Glucose 6-phosphate (R08639, EC 5.4.2.2). Catalysed by phosphoglucomutase: FPZ11_14140.
- D-Glucose 6-phosphate <=> D-Glucose. ATP + D-Glucose <=> ADP + D-Glucose 6-phosphate (R00299, EC 2.7.1.2). Catalysed by glucokinase: FPZ11_00275, FPZ11_13530; glucokinase: FPZ11_01615, FPZ11_08650, FPZ11_08700, FPZ11_10255.
- D-Glucono-1,5-lactone <=> D-Gluconic acid. D-Glucono-1,5-lactone + H2O <=> D-Gluconic acid (R01519, EC 3.1.1.17). Catalysed by gluconolactonase: FPZ11_15330.
- D-Gluconic acid <=> 6-Phospho-D-gluconate. ATP + D-Gluconic acid <=> ADP + 6-Phospho-D-gluconate (R01737, EC 2.7.1.12). Catalysed by gluconokinase: FPZ11_06605.
- D-Glucose 6-phosphate <=> D-Fructose 6-phosphate (R00771, EC 5.3.1.9). Catalysed by glucose-6-phosphate isomerase: FPZ11_10010.
- 1D-myo-Inositol 3-phosphate <=> myo-Inositol. 1D-myo-Inositol 3-phosphate + H2O <=> myo-Inositol + Orthophosphate (R01187, EC 3.1.3.25). Catalysed by myo-inositol-1(or 4)-monophosphatase: FPZ11_16235, FPZ11_16705.
- Starch <=> D-Glucose 1-phosphate. Starch + Orthophosphate <=> Amylose + D-Glucose 1-phosphate (R02111, EC 2.4.1.1). Catalysed by glycogen phosphorylase: FPZ11_04115.
- Starch <=> Maltose + Dextrin. Starch <=> Dextrin + Maltose (R02112, EC 3.2.1.1). Catalysed by maltose alpha-D-glucosyltransferase / alpha-amylase: treS (FPZ11_02090).
- Maltodextrin <=> Maltose. Maltodextrin + H2O <=> Maltose (R11262, EC 3.2.1.1). Catalysed by maltose alpha-D-glucosyltransferase / alpha-amylase: treS.
- L-Homoserine <=> O-Succinyl-L-homoserine. Succinyl-CoA + L-Homoserine <=> CoA + O-Succinyl-L-homoserine (R01777, EC 2.3.1.46). Catalysed by homoserine O-acetyltransferase/O-succinyltransferase: FPZ11_18675.
- O-Succinyl-L-homoserine <=> Succinate + L-Cystathionine. O-Succinyl-L-homoserine + L-Cysteine <=> L-Cystathionine + Succinate (R03260, EC 2.5.1.48). Catalysed by cystathionine gamma-synthase: FPZ11_16840.
- Succinate <=> Succinyl-CoA. ATP + Succinate + CoA <=> ADP + Orthophosphate + Succinyl-CoA (R00405, EC 6.2.1.5). Catalysed by succinyl-CoA synthetase alpha subunit: sucD (FPZ11_09000); succinyl-CoA synthetase beta subunit: sucC (FPZ11_09005).
- Succinate <=> Fumarate. Quinone + Succinate <=> Hydroquinone + Fumarate (R02164, EC 1.3.5.1). Catalysed by succinate dehydrogenase flavoprotein subunit: FPZ11_17960; succinate dehydrogenase iron-sulfur subunit: FPZ11_17955; succinate dehydrogenase cytochrome b subunit: sdhC (FPZ11_17970).
- L-Threonine <=> Glycine. L-Threonine <=> Glycine + Acetaldehyde (R00751, EC 4.1.2.48). Catalysed by threonine aldolase: FPZ11_11510.
- L-Threonine <=> 2-Oxobutanoate. L-Threonine <=> 2-Oxobutanoate + Ammonia (R00996, EC 4.3.1.19). Catalysed by threonine dehydratase: FPZ11_06285.
- Penicillin <=> 6-Aminopenicillanate. Penicillin + H2O <=> Carboxylate + 6-Aminopenicillanate (R02170, EC 3.5.1.11). Catalysed by penicillin G amidase: FPZ11_05995.
- Penicillin <=> Penicilloic acid. Penicillin + H2O <=> Penicilloic acid (R06363, EC 3.5.2.6). Catalysed by beta-lactamase class A: bla (FPZ11_10515), FPZ11_13240.
- Fe-coproporphyrin III <=> Coproporphyrin III. Fe-coproporphyrin III + 2 H+ <=> Coproporphyrin III + Fe2+ (R11329, EC 4.99.1.9). Catalysed by protoporphyrin/coproporphyrin ferrochelatase: FPZ11_13395.
- Aminofructose 6-phosphate <=> Iminoerythrose 4-phosphate. Aminofructose 6-phosphate + D-Ribose 5-phosphate <=> Iminoerythrose 4-phosphate + Sedoheptulose 7-phosphate (R06590, EC 2.2.1.1). Catalysed by transketolase: FPZ11_02245.
- Cadaverine <=> 5-Aminopentanal. Cadaverine + H2O + Oxygen <=> 5-Aminopentanal + Ammonia + Hydrogen peroxide (R06740, EC 1.4.3.21). Catalysed by primary-amine oxidase: FPZ11_07530.
- AMP <=> ADP. ATP + AMP <=> 2 ADP (R00127, EC 2.7.4.3). Catalysed by adenylate kinase: FPZ11_09440.
- IMP <=> 1-(5'-Phosphoribosyl)-5-formamido-4-imidazolecarboxamide. IMP + H2O <=> 1-(5'-Phosphoribosyl)-5-formamido-4-imidazolecarboxamide (R01127, EC 3.5.4.10). Catalysed by phosphoribosylaminoimidazolecarboxamide formyltransferase / IMP cyclohydrolase: purH (FPZ11_08970).
- IMP <=> Xanthosine 5'-phosphate. IMP + NAD+ + H2O <=> Xanthosine 5'-phosphate + NADH + H+ (R01130, EC 1.1.1.205). Catalysed by IMP dehydrogenase: FPZ11_09110, guaB (FPZ11_09275).
- Xanthosine 5'-phosphate <=> Xanthine. Xanthosine 5'-phosphate + Diphosphate <=> Xanthine + 5-Phospho-alpha-D-ribose 1-diphosphate (R02142, EC 2.4.2.8). Catalysed by hypoxanthine phosphoribosyltransferase: hpt (FPZ11_10500).
- Xanthosine 5'-phosphate <=> Xanthosine. Xanthosine 5'-phosphate + H2O <=> Xanthosine + Orthophosphate (R02719, EC 3.1.3.5). Catalysed by 5'-nucleotidase: FPZ11_11320.
- Xanthosine <=> Xanthine. Xanthosine + Orthophosphate <=> Xanthine + alpha-D-Ribose 1-phosphate (R02297, EC 2.4.2.1). Catalysed by purine-nucleoside phosphorylase: FPZ11_18055; purine-nucleoside phosphorylase: FPZ11_13045.
- Sulfate <=> Adenylyl sulfate. ATP + Sulfate <=> Diphosphate + Adenylyl sulfate (R00529, EC 2.7.7.4). Catalysed by sulfate adenylyltransferase subunit 1: FPZ11_06690; sulfate adenylyltransferase subunit 2: cysD (FPZ11_06685).
- Ethanol <=> Acetaldehyde. Ethanol + NAD+ <=> Acetaldehyde + NADH + H+ (R00754, EC 1.1.1.1). Catalysed by alcohol dehydrogenase, propanol-preferring: FPZ11_13050.
- 5-Phosphoribosylamine <=> 5-Phospho-alpha-D-ribose 1-diphosphate. 5-Phosphoribosylamine + Diphosphate + L-Glutamate <=> L-Glutamine + 5-Phospho-alpha-D-ribose 1-diphosphate + H2O (R01072, EC 2.4.2.14). Catalysed by amidophosphoribosyltransferase: purF (FPZ11_11055).
- L-Leucine <=> 4-Methyl-2-oxopentanoate. L-Leucine + H2O + NAD+ <=> 4-Methyl-2-oxopentanoate + Ammonia + NADH + H+ (R01088, EC 1.4.1.9). Catalysed by leucine dehydrogenase: FPZ11_08945.
- L-Leucine <=> 4-Methyl-2-oxopentanoate. L-Leucine + 2-Oxoglutarate <=> 4-Methyl-2-oxopentanoate + L-Glutamate (R01090, EC 2.6.1.42). Catalysed by branched-chain amino acid aminotransferase: FPZ11_05040.
- Butanoyl-CoA <=> Crotonoyl-CoA. Butanoyl-CoA + FAD <=> FADH2 + Crotonoyl-CoA (R01175, EC 1.3.3.6). Catalysed by acyl-CoA oxidase: FPZ11_10725.
- alpha-D-Glucose <=> beta-D-Glucose (R01602, EC 5.1.3.3). Catalysed by aldose 1-epimerase: FPZ11_08570, FPZ11_13630.
- beta-D-Glucose <=> beta-D-Glucose 6-phosphate. ATP + beta-D-Glucose <=> ADP + beta-D-Glucose 6-phosphate (R01600, EC 2.7.1.2). Catalysed by glucokinase: FPZ11_00275, FPZ11_13530; glucokinase: FPZ11_01615, FPZ11_08650, FPZ11_08700, FPZ11_10255.
- beta-D-Glucose <=> beta-D-Glucose 6-phosphate. Polyphosphate + beta-D-Glucose <=> Polyphosphate + beta-D-Glucose 6-phosphate (R02187, EC 2.7.1.63). Catalysed by polyphosphate glucokinase: FPZ11_03080.
- Apo-[acyl-carrier protein] <=> Acyl-carrier protein. CoA + Apo-[acyl-carrier protein] <=> Adenosine 3',5'-bisphosphate + Acyl-carrier protein (R01625, EC 2.7.8.7). Catalysed by holo-[acyl-carrier protein] synthase: FPZ11_09335.
- alpha-D-Glucose <=> alpha-D-Glucose 6-phosphate. ATP + alpha-D-Glucose <=> ADP + alpha-D-Glucose 6-phosphate (R01786, EC 2.7.1.2). Catalysed by glucokinase: FPZ11_00275, FPZ11_13530; glucokinase: FPZ11_01615, FPZ11_08650, FPZ11_08700, FPZ11_10255.
- alpha-D-Glucose <=> alpha-D-Glucose 6-phosphate. Polyphosphate + alpha-D-Glucose <=> Polyphosphate + alpha-D-Glucose 6-phosphate (R02189, EC 2.7.1.63). Catalysed by polyphosphate glucokinase: FPZ11_03080.
- N-Acetylornithine <=> N-Acetyl-L-glutamate 5-semialdehyde. N-Acetylornithine + 2-Oxoglutarate <=> N-Acetyl-L-glutamate 5-semialdehyde + L-Glutamate (R02283, EC 2.6.1.11). Catalysed by acetylornithine/N-succinyldiaminopimelate aminotransferase: FPZ11_00840.
- Prunasin <=> Mandelonitrile. Prunasin + H2O <=> Mandelonitrile + D-Glucose (R02558, EC 3.2.1.21). Catalysed by beta-glucosidase: FPZ11_04620, FPZ11_04630, FPZ11_10840, FPZ11_12035, FPZ11_13880; beta-glucosidase: FPZ11_08550, FPZ11_11605, FPZ11_14860, FPZ11_17115.
- Prunasin <=> Amygdalin. Prunasin + D-Glucose <=> Amygdalin + H2O (R02985, EC 3.2.1.21). Catalysed by beta-glucosidase: FPZ11_04620, FPZ11_04630, FPZ11_10840, FPZ11_12035, FPZ11_13880; beta-glucosidase: FPZ11_08550, FPZ11_11605, FPZ11_14860, FPZ11_17115.
- (S)-3-Hydroxybutanoyl-CoA <=> Crotonoyl-CoA. (S)-3-Hydroxybutanoyl-CoA <=> Crotonoyl-CoA + H2O (R03026, EC 4.2.1.150). Catalysed by short-chain-enoyl-CoA hydratase: FPZ11_09270.
- Links (S)-2-Methylbutanoyl-CoA and CoA. (S)-2-Methylbutanoyl-CoA + Enzyme N6-(dihydrolipoyl)lysine <=> CoA + [Dihydrolipoyllysine-residue (2-methylpropanoyl)transferase] S-(2-methylbutanoyl)dihydrolipoyllysine (R03174, EC 2.3.1.168). Catalysed by 2-oxoisovalerate dehydrogenase E2 component (dihydrolipoyl transacylase): FPZ11_00520, FPZ11_09165, FPZ11_12200.
- 5-Phosphoribosylamine <=> 5'-Phosphoribosylglycinamide. ATP + 5-Phosphoribosylamine + Glycine <=> ADP + Orthophosphate + 5'-Phosphoribosylglycinamide (R04144, EC 6.3.4.13). Catalysed by phosphoribosylamine---glycine ligase: purD (FPZ11_11110).
- 5'-Phosphoribosylglycinamide <=> 5'-Phosphoribosyl-N-formylglycinamide. 10-Formyltetrahydrofolate + 5'-Phosphoribosylglycinamide <=> Tetrahydrofolate + 5'-Phosphoribosyl-N-formylglycinamide (R04325, EC 2.1.2.2). Catalysed by phosphoribosylglycinamide formyltransferase 1: FPZ11_08975.
- 5'-Phosphoribosyl-N-formylglycinamide <=> 2-(Formamido)-N1-(5'-phosphoribosyl)acetamidine. ATP + 5'-Phosphoribosyl-N-formylglycinamide + L-Glutamine + H2O <=> ADP + Orthophosphate + 2-(Formamido)-N1-(5'-phosphoribosyl)acetamidine + L-Glutamate (R04463, EC 6.3.5.3). Catalysed by phosphoribosylformylglycinamidine synthase subunit PurS: FPZ11_11160; phosphoribosylformylglycinamidine synthase subunit PurQ / glutaminase: purQ; phosphoribosylformylglycinamidine synthase subunit PurL: purL (FPZ11_11185).
- 2-(Formamido)-N1-(5'-phosphoribosyl)acetamidine <=> Aminoimidazole ribotide. ATP + 2-(Formamido)-N1-(5'-phosphoribosyl)acetamidine <=> ADP + Orthophosphate + Aminoimidazole ribotide (R04208, EC 6.3.3.1). Catalysed by phosphoribosylformylglycinamidine cyclo-ligase: FPZ11_11030.
- Aminoimidazole ribotide <=> 5-Carboxyamino-1-(5-phospho-D-ribosyl)imidazole. ATP + Aminoimidazole ribotide + HCO3- <=> ADP + Orthophosphate + 5-Carboxyamino-1-(5-phospho-D-ribosyl)imidazole (R07404, EC 6.3.4.18). Catalysed by 5-(carboxyamino)imidazole ribonucleotide synthase: FPZ11_18145.
- 5-Carboxyamino-1-(5-phospho-D-ribosyl)imidazole <=> 1-(5-Phospho-D-ribosyl)-5-amino-4-imidazolecarboxylate (R07405, EC 5.4.99.18). Catalysed by 5-(carboxyamino)imidazole ribonucleotide mutase: purE (FPZ11_18150).
- 1-(5-Phospho-D-ribosyl)-5-amino-4-imidazolecarboxylate <=> 1-(5'-Phosphoribosyl)-5-amino-4-(N-succinocarboxamide)-imidazole. ATP + 1-(5-Phospho-D-ribosyl)-5-amino-4-imidazolecarboxylate + L-Aspartate <=> ADP + Orthophosphate + 1-(5'-Phosphoribosyl)-5-amino-4-(N-succinocarboxamide)-imidazole (R04591, EC 6.3.2.6). Catalysed by phosphoribosylaminoimidazole-succinocarboxamide synthase: FPZ11_11125.
- 1-(5'-Phosphoribosyl)-5-amino-4-(N-succinocarboxamide)-imidazole <=> 1-(5'-Phosphoribosyl)-5-amino-4-imidazolecarboxamide. 1-(5'-Phosphoribosyl)-5-amino-4-(N-succinocarboxamide)-imidazole <=> Fumarate + 1-(5'-Phosphoribosyl)-5-amino-4-imidazolecarboxamide (R04559, EC 4.3.2.2). Catalysed by adenylosuccinate lyase: purB (FPZ11_12240).
- 1-(5'-Phosphoribosyl)-5-amino-4-imidazolecarboxamide <=> 1-(5'-Phosphoribosyl)-5-formamido-4-imidazolecarboxamide. 10-Formyltetrahydrofolate + 1-(5'-Phosphoribosyl)-5-amino-4-imidazolecarboxamide <=> Tetrahydrofolate + 1-(5'-Phosphoribosyl)-5-formamido-4-imidazolecarboxamide (R04560, EC 2.1.2.3). Catalysed by phosphoribosylaminoimidazolecarboxamide formyltransferase / IMP cyclohydrolase: purH.
- 2-Octaprenyl-6-methoxy-1,4-benzoquinone <=> 2-Octaprenyl-3-methyl-6-methoxy-1,4-benzoquinone. 2-Octaprenyl-6-methoxy-1,4-benzoquinone + S-Adenosyl-L-methionine <=> 2-Octaprenyl-3-methyl-6-methoxy-1,4-benzoquinone + S-Adenosyl-L-homocysteine (R04990). Catalysed by demethylmenaquinone methyltransferase / 2-methoxy-6-polyprenyl-1,4-benzoquinol methylase: FPZ11_16085.
- dTDP-6-deoxy-beta-L-talose <=> dTDP-L-rhamnose (R10279, EC 5.1.3.25). Catalysed by dTDP-L-rhamnose 4-epimerase: FPZ11_16415.
- Very-long-chain acyl-CoA <=> Very-long-chain alpha-carboxyacyl-CoA. ATP + Very-long-chain acyl-CoA + HCO3- <=> ADP + Orthophosphate + Very-long-chain alpha-carboxyacyl-CoA (R13256, EC 6.4.1.-). Catalysed by acetyl-CoA/propionyl-CoA/long-chain acyl-CoA carboxylase, biotin carboxylase, biotin carboxyl carrier protein: FPZ11_18070; propionyl-CoA/long-chain acyl-CoA carboxylase carboxyl transferase subunit: FPZ11_18110.
- UDP-glucose <=> D-Glucose 1-phosphate. UTP + D-Glucose 1-phosphate <=> Diphosphate + UDP-glucose (R00289, EC 2.7.7.9). Catalysed by UTP--glucose-1-phosphate uridylyltransferase: galU (FPZ11_07980).
- Sucrose <=> D-Fructose. Sucrose + H2O <=> D-Fructose + D-Glucose (R00801, EC 3.2.1.20). Catalysed by alpha-glucosidase: FPZ11_03575, FPZ11_15580, FPZ11_16245, FPZ11_16265.
- alpha,alpha'-Trehalose 6-phosphate <=> alpha,alpha-Trehalose. alpha,alpha'-Trehalose 6-phosphate + H2O <=> alpha,alpha-Trehalose + Orthophosphate (R02778, EC 3.1.3.12). Catalysed by trehalose 6-phosphate phosphatase: otsB (FPZ11_05100).
- (S)-3-Methyl-2-oxopentanoic acid + Enzyme N6-(lipoyl)lysine <=> [Dihydrolipoyllysine-residue (2-methylpropanoyl)transferase] S-(2-methylbutanoyl)dihydrolipoyllysine + CO2 (R04225, EC 1.2.4.4). Catalysed by 2-oxoisovalerate dehydrogenase E1 component subunit alpha: pdhA (FPZ11_00510), pdhA (FPZ11_09155), pdhA (FPZ11_12210); 2-oxoisovalerate dehydrogenase E1 component subunit beta: FPZ11_00515, FPZ11_09160.
- Enzyme N6-(dihydrolipoyl)lysine + NAD+ <=> Enzyme N6-(lipoyl)lysine + NADH + H+ (R07618, EC 1.8.1.4). Catalysed by dihydrolipoyl dehydrogenase: lpdA.

## Modules complete in this genome
- Valine/isoleucine biosynthesis, pyruvate => valine / 2-oxobutanoate => isoleucine (M00019)
- Cysteine biosynthesis, serine => cysteine (M00021)
- C10-C20 isoprenoid biosynthesis, bacteria (M00364)
- C10-C20 isoprenoid biosynthesis, archaea (M00365)
- Pantothenate biosynthesis, valine/L-aspartate => pantothenate (M00119)
- Threonine biosynthesis, aspartate => homoserine => threonine (M00018)
- Leucine biosynthesis, 2-oxoisovalerate => 2-oxoisocaproate (M00432)
- dTDP-L-Rha biosynthesis, Glc-1P => dTDP-L-Rha (M00793)
- Ornithine-ammonia cycle (M00978)
